AGORA2 Staphylococcus aureus M0150: Heme synthesis
Organism: Staphylococcus aureus M0150
10 reactions and 10 genes.

1. glutamate-1-semialdehyde aminotransferase (G1SAT), EC 5.4.3.8
   L-Glutamate 1-semialdehyde ⇌ 5-Amino-4-oxopentanoate  (cytosol)
   Genes: SWS_RS17860 or SWS_RS16725
   MetaNetX MNXR2422

2. Porphobilinogen Synthase (PPBNGS), EC 4.2.1.24
   2 5-Amino-4-oxopentanoate → 2 H2O + H+ + Porphobilinogen  (cytosol)
   Genes: SWS_RS16730
   Rhea 24067; KEGG R00036; MetaNetX MNXR103095

3. Hydroxymethylbilane Synthase (HMBS), EC 2.5.1.61, 4.3.1.8
   H2O + 4 Porphobilinogen → Hydroxymethylbilane + 4 Ammonium  (cytosol)
   Genes: SWS_RS16740
   Rhea 13188; KEGG R00084; MetaNetX MNXR100658

4. Uroporphyrinogen-Iii Synthase (UPP3S), EC 4.2.1.75
   Hydroxymethylbilane → H2O + Uroporphyrinogen III  (cytosol)
   Genes: SWS_RS16735
   KEGG R03165; MetaNetX MNXR105139

5. Uroporphyrinogen Decarboxylase (Uroporphyrinogen Iii) (UPPDC1), EC 4.1.1.37
   4 H+ + Uroporphyrinogen III → 4 CO2 + Coproporphyrinogen III  (cytosol)
   Genes: SWS_RS17560
   KEGG R03197; MetaNetX MNXR105140

6. Coproporphyrinogen Oxidase (O2 Required) (CPPPGO), EC 1.3.3.3
   Coproporphyrinogen III + 2 H+ + O2 → 2 CO2 + 2 H2O + Protoporphyrinogen IX  (cytosol)
   Genes: SWS_RS16355
   Rhea 18260; KEGG R03220; MetaNetX MNXR96880

7. protoporphyrin hydrolase (PPPH), EC 1.3.3.4
   3 O2 + 2 Protoporphyrinogen IX → 6 H2O + 2 Protoporphyrin  (cytosol)
   Genes: SWS_RS17550
   MetaNetX MNXR69777

8. Ferrochelatase, Cytosol (FCLTc)
   Fe2+ + Protoporphyrin → 2 H+ + Protoheme  (cytosol)
   Genes: SWS_RS17555
   MetaNetX MNXR70157

9. Heme O synthase (HEMEOS), EC 2.5.1.-
   Farnesyl diphosphate + H2O + Protoheme → Heme O + Diphosphate  (cytosol)
   Genes: SWS_RS13510
   MetaNetX MNXR83103

10. uroporphyrinogen decarboxylase (uroporphyrinogen I) (UPPDC2b), EC 4.1.1.37
   UroporphyrinogenI + 4 H+ → 4 CO2 + Coproporphyrinogen I  (cytosol)
   Genes: SWS_RS17560
   MetaNetX MNXR5289

Genes: SWS_RS16355, SWS_RS17555, SWS_RS17860, SWS_RS16725, SWS_RS13510, SWS_RS16740, SWS_RS16730, SWS_RS17550, SWS_RS16735, SWS_RS17560